One subsystem of AGORA2 Enterococcus faecium EnGen0318, a genome-scale metabolic model of Enterococcus faecium EnGen0318, version 2.01: 5 reactions and 5 genes.

1. Dimethylallyltranstransferase, EC 2.5.1.1
   Dimethylallyl diphosphate + Isopentenyl diphosphate → Geranyl diphosphate + Diphosphate  (cytosol)
   Genes: unknown genes and UKI_RS11115
   Rhea 22411; KEGG R01658; MetaNetX MNXR97512

2. Geranyltranstransferase, EC 2.5.1.10
   Geranyl diphosphate + Isopentenyl diphosphate → Farnesyl diphosphate + Diphosphate  (cytosol)
   Genes: unknown genes and UKI_RS11115) or UKI_RS11115
   Rhea 19364; KEGG R02003; MetaNetX MNXR99634

3. Farnesyltranstransferase, EC 2.5.1.29
   Farnesyl diphosphate + Isopentenyl diphosphate → 2-trans,6-trans,10-trans-geranylgeranyl diphosphate(3-) + Diphosphate  (cytosol)
   Genes: UKI_RS12245 or UKI_RS12240
   MetaNetX MNXR55435

4. Farnesyltranstransferase (Trans, Trans, Cis-Geranylgeranyl Diphosphate-Generating), EC 2.5.1.-
   Farnesyl diphosphate + Isopentenyl diphosphate → Diphosphate + trans,trans,cis-Geranylgeranyl diphosphate  (cytosol)
   Genes: UKI_RS15625
   MetaNetX MNXR99666

5. Squalene epoxidase (nad[c])
   H+ + NADH + O2 + squalene → (S)-2,3-epoxysqualene + H2O + NAD+  (cytosol)
   Genes: E6A31_RS04150 [WP_002298541.1]
   MetaNetX MNXR4898

Genes: UKI_RS11115, UKI_RS12245, UKI_RS12240, UKI_RS15625, E6A31_RS04150

Subsystem: Cholesterol metabolism